iJL197 (jclachance/iJL208): genome-scale metabolic model of an organism or community that the file does not name
File iJL208_2018_11_19_15:39:17.json in the GitHub repository jclachance/iJL208.

The model has 359 reactions, 350 metabolites and 203 genes. Metabolites by compartment: cytosol 264, extracellular space 86.

Subsystems (reactions, genes):
- Extracellular exchange: 83, 0
- Transport: 64, 42
- Nucleotide Salvage Pathway: 62, 32
- tRNA Charging: 21, 25
- Cofactor and Prosthetic Group Biosynthesis: 19, 17
- Amino acid salvage: 17, 7
- Membrane Lipid Metabolism: 14, 12
- Inorganic Ion Transport and Metabolism: 14, 10
- Glycolysis/Gluconeogenesis: 12, 15
- Alternate Carbon Metabolism: 11, 13
- Reactions with no subsystem: 6, 5
- Glycerophospholipid Metabolism: 5, 4
- Folate Metabolism: 5, 3
- Cell Enveloppe Biosynthesis: 5, 4
- Pentose Phosphate Pathway: 5, 5
- Intracellular demand: 4, 0
- Oxydoreduction balance: 4, 3
- Pyruvate Metabolism: 3, 3
- Biomass and maintenance functions: 2, 0
- Energy Metabolism: 1, 8
- Sulfur Metabolism: 1, 1
- Anaplerotic Reactions: 1, 1

Biomass reaction Biomass objective function: 0.0004 10-Formyltetrahydrofolate [cytosol] + 0.0141109 1,2-Diacyl-sn-glycerol [cytosol] + 0.001 5-Formyltetrahydrofolate [cytosol] + 0.3199 Capsular polysaccharide M. florum [extracellular space] + 0.342076 L-Alanyl-tRNA(Ala) [cytosol] + 2.228e-12 S-Adenosyl-L-methionine [cytosol] + 0.0815901 L-Arginyl-tRNA(Arg) [cytosol] + 0.001 L-ascorbate-6-phosphate [cytosol] + 0.339866 L-Asparaginyl-tRNA(Asn) [cytosol] + 0.205108 L-Aspartyl-tRNA(Asp) [cytosol] + 0.160537 ATP [cytosol] + 0.0032 Calcium [cytosol] + 0.004737 Chloride [cytosol] + 0.001 Cardiolipin [cytosol] + 0.000576 Coenzyme A [cytosol] + 0.003158 Co2+ [cytosol] + 0.000120796 N-acylsphingosine/Ceramide [cytosol] + 0.117192 CTP [cytosol] + 0.0394483 L-Cysteinyl-tRNA(Cys) [cytosol] + 0.0626996 dATP [cytosol] + 0.0246069 dCTP [cytosol] + 0.0224071 dGTP [cytosol] + 0.0641777 dTTP [cytosol] + Flavin adenine dinucleotide oxidized [cytosol] + 0.0034 Fe3+ [cytosol] + 2.228e-12 N-Formylmethionyl-tRNA [cytosol] + 0.118348 L-Glutaminyl-tRNA(Gln) [cytosol] + 0.26136 L-Glutamyl-tRNA(Glu) [cytosol] + 0.414111 Glycyl-tRNA(Gly) [cytosol] + 0.150266 GTP [cytosol] + 0.0453561 L-Histidyl-tRNA(His) [cytosol] + 0.520291 L-Isoleucyl-tRNA(Ile) [cytosol] + 0.7063 potassium [cytosol] + 0.451932 L-Leucyl-tRNA(Leu) [cytosol] + 0.001 lipoate (protein bound) [cytosol] + 4.15326e-05 LysoPhosphatidylinositol 3,4,5-triphosphate [cytosol] + 0.399367 L-Lysine-tRNA (Lys) [cytosol] + 0.100479 L-Methionyl-tRNA (Met) [cytosol] + 0.1017 magnesium [cytosol] + 0.000223 5,10-Methylenetetrahydrofolate [cytosol] + 0.003158 Mn2+ [cytosol] + 0.003158 Molybdate [cytosol] + 0.001 Sodium [cytosol] + 0.0009 Nicotinamide adenine dinucleotide [cytosol] + 0.0162 Nicotinamide adenine dinucleotide phosphate [cytosol] + 0.003158 Nickel [cytosol] + 0.001 Ornithine [cytosol] + 5.09027e-05 1,2-dioctadecanoyl-sn-glycerol 3-phosphate/Phosphatidic acid [cytosol] + 0.000302875 Phosphatidylinositol 3,4,5-triphosphate [cytosol] + 6.97993e-05 1-Phosphatidyl-D-myo-inositol [cytosol] + 0.001 Pantetheine 4'-phosphate [cytosol] + 0.00395416 Phosphatidylcholine [cytosol] + 0.00172846 Phosphatidylglycerol [cytosol] + 0.230462 L-Phenylalanyl-tRNA(Phe) [cytosol] + 0.124751 L-Prolyl-tRNA(Pro) [cytosol] + 0.035 Putrescine [cytosol] + 0.000223 Riboflavin [cytosol] + 0.001 Sulfur [cytosol] + 0.376359 L-Seryl-tRNA(Ser) [cytosol] + 0.00686844 Sphingomyelin betaine [cytosol] + 0.007 Spermidine [cytosol] + 0.000223 5,6,7,8-Tetrahydrofolate [cytosol] + 0.000223 Thiamine diphosphate [cytosol] + 0.25926 L-Threonyl-tRNA(Thr) [cytosol] + 0.0393932 L-Tryptophanyl-tRNA(Trp) [cytosol] + 0.138592 L-Tyrosyl-tRNA(Tyr) [cytosol] + 0.135523 UTP [cytosol] + 0.305255 L-Valyl-tRNA(Val) [cytosol] + 0.003158 Zinc [cytosol] => 0.118348 L-Glutamyl-tRNA(Gln) [cytosol] + 0.342076 tRNA(Ala) [cytosol] + 0.0815901 tRNA(Arg) [cytosol] + 0.339866 tRNA(Asn) [cytosol] + 0.205108 tRNA(Asp) [cytosol] + 0.0394483 tRNA(Cys) [cytosol] + 0.26136 tRNA (Glu) [cytosol] + 0.414111 tRNA(Gly) [cytosol] + 0.0453561 tRNA(His) [cytosol] + 0.520291 tRNA(Ile) [cytosol] + 0.451932 tRNA(Leu) [cytosol] + 0.399367 tRNA(Lys) [cytosol] + 0.100479 tRNA(Met) [cytosol] + 0.230462 tRNA(Phe) [cytosol] + 0.124751 tRNA(Pro) [cytosol] + 0.376359 tRNA(Ser) [cytosol] + 0.25926 tRNA(Thr) [cytosol] + 0.0393932 tRNA(Trp) [cytosol] + 0.138592 tRNA(Tyr) [cytosol] + 0.305255 tRNA(Val) [cytosol]